Path2Models BMID000000140278: Aminoacyl-tRNA biosynthesis
Organism: Anaplasma centrale (strain Israel)
22 reactions and 25 genes.
The model assigns no subsystems; reactions are grouped by the KEGG pathway of their KEGG reaction, so a group may be only a fragment of its pathway. Arrows are two-way because the pipeline did not curate directions.

reaction | equation | compartment | EC | gene rule | PMID
10-Formyltetrahydrofolate:L-methionyl-tRNA N-formyltransferase | (6S)-5,6,7,8-tetrahydrofolate + N-formylmethionyl-tRNA(fMet) <=> 10-formyltetrahydrofolate(2-) + Met-tRNA(Met) | intracellular | 2.1.2.9 | ACIS_00988 | -
L-Methionine:tRNAMet ligase (AMP-forming) | H(+) + diphosphate(3-) + AMP + Met-tRNA(Met) <=> ATP + L-methionine zwitterion + tRNA(Met) | intracellular | 6.1.1.10 | ACIS_00347 | -
L-Cysteine:tRNA(Cys) ligase (AMP-forming) | H(+) + ATP + L-cysteine zwitterion + tRNA(Cys) <=> diphosphate(3-) + AMP + L-cysteinyl-tRNA(Cys) | intracellular | 6.1.1.16 | ACIS_00821 | -
L-glutamate:tRNA(Glu) ligase (AMP-forming) | ATP + L-glutamate + tRNA(Glu) <=> diphosphate(3-) + AMP + L-glutamyl-tRNA(Glu) | intracellular | 6.1.1.17, 6.1.1.24 | ACIS_00054 or ACIS_00560 | -
Glu-tRNA(Gln):L-glutamine amido-ligase(ADP-forming) | H2O + ATP + L-glutamine zwitterion + L-glutamyl-tRNA(Glu) <=> 2 H(+) + ADP + L-glutamate + Gln-tRNA(Gln) + phosphate | intracellular | 6.3.5.7 | ACIS_00322 or ACIS_00622 or ACIS_00871 | -
Asp-tRNA(Asn):L-glutamine amido-ligase (ADP-forming) | H2O + ATP + L-glutamine zwitterion + L-aspartyl-tRNA(Asn) <=> 2 H(+) + ADP + L-glutamate + Asn-tRNA(Asn) + phosphate | intracellular | 6.3.5.6 | ACIS_00322 or ACIS_00622 or ACIS_00871 | -
L-Isoleucine:tRNA(Ile) ligase (AMP-forming) | H(+) + diphosphate(3-) + AMP + L-isoleucyl-tRNA(Ile) <=> L-isoleucine zwitterion + ATP + tRNA(Ile) | intracellular | 6.1.1.5 | ACIS_00630 | -
L-Histidine:tRNA(His) ligase (AMP-forming) | H(+) + diphosphate(3-) + AMP + L-histidyl-tRNA(His) <=> L-histidine zwitterion + ATP + tRNA(His) | intracellular | 6.1.1.21 | ACIS_01136 | -
L-Phenylalanine:tRNA(Ala) ligase (AMP-forming) | H(+) + diphosphate(3-) + AMP + L-phenylalanyl-tRNA(Phe) <=> ATP + tRNA(Phe) + L-phenylalanine | intracellular | 6.1.1.20 | ACIS_00040 or ACIS_00456 | -
L-Arginine:tRNA(Arg) ligase (AMP-forming) | 2 H(+) + diphosphate(3-) + AMP + Arg-tRNA(Arg) <=> ATP + L-argininium(1+) + tRNA(Arg) | intracellular | 6.1.1.19 | ACIS_00636 | -
glycine:tRNA(Gly) ligase (AMP-forming) | H(+) + diphosphate(3-) + AMP + glycyl-tRNA(Gly) <=> glycine + ATP + tRNA(Gly) | intracellular | 6.1.1.14 | ACIS_00109 or ACIS_00110 | -
L-Aspartate:tRNA(Asp) ligase (AMP-forming) | ATP + L-aspartate(1-) + tRNA(Asp) <=> diphosphate(3-) + AMP + L-aspartyl-tRNA(Asn) | intracellular | 6.1.1.12, 6.1.1.23 | ACIS_01082 | -
L-Serine:tRNA(Ser) ligase (AMP-forming) | H(+) + diphosphate(3-) + AMP + L-seryl-tRNA(Ser) <=> ATP + L-serine + tRNA(Ser) | intracellular | 6.1.1.11 | ACIS_00569 | -
L-serine:tRNASec ligase (AMP-forming) | H(+) + ATP + L-serine + tRNA(Sec) <=> diphosphate(3-) + AMP + L-seryl-tRNA(Sec) | intracellular | 6.1.1.11 | ACIS_00569 | -
L-Valine:tRNAVal ligase (AMP-forming) | H(+) + diphosphate(3-) + AMP + L-valyl-tRNA(Val) <=> L-valine zwitterion + ATP + tRNA(Val) | intracellular | 6.1.1.9 | ACIS_00223 | -
L-Alanine:tRNA(Ala) ligase (AMP-forming) | H(+) + diphosphate(3-) + AMP + Ala-tRNA(Ala) <=> ATP + L-alanine zwitterion + tRNA(Ala) | intracellular | 6.1.1.7 | ACIS_01064 | -
L-Lysine:tRNALys ligase (AMP-forming) | H(+) + ATP + L-lysinium(1+) + MNXM95609 <=> diphosphate(3-) + AMP + L-lysyl-tRNA(Lys) | intracellular | 6.1.1.6 | ACIS_00647 | -
L-Leucine:tRNA(Leu) ligase (AMP-forming) | H(+) + diphosphate(3-) + AMP + Leu-tRNA(Leu) <=> L-leucine zwitterion + ATP + tRNA(Leu) | intracellular | 6.1.1.4 | ACIS_00854 | -
L-Threonine:tRNA(Thr) ligase (AMP-forming) | H(+) + diphosphate(3-) + AMP + L-threonyl-tRNA(Thr) <=> L-threonine zwitterion + ATP + tRNA(Thr) | intracellular | 6.1.1.3 | ACIS_00128 | -
L-Tryptophan -tRNA(Trp) ligase (AMP-forming) | H(+) + diphosphate(3-) + AMP + L-tryptophyl-tRNA(Trp) <=> ATP + tRNA(Trp) + L-tryptophan zwitterion | intracellular | 6.1.1.2 | ACIS_00012 | -
L-Tyrosine:tRNA(Tyr) ligase (AMP-forming) | H(+) + diphosphate(3-) + AMP + L-tyrosyl-tRNA(Tyr) <=> ATP + L-tyrosine zwitterion + tRNA(Tyr) | intracellular | 6.1.1.1 | ACIS_00196 | -
L-proline:tRNA(Pro) ligase (AMP-forming) | H(+) + diphosphate(3-) + AMP + L-prolyl-tRNA(Pro) <=> L-proline + ATP + tRNA(Pro) | intracellular | 6.1.1.15 | ACIS_00798 | -

Genes: ACIS_00988, ACIS_00054, ACIS_00560, ACIS_00630, ACIS_01136, ACIS_00040, ACIS_00456, ACIS_00636, ACIS_00821, ACIS_00109, ACIS_00110, ACIS_01082, ACIS_00569, ACIS_00347, ACIS_00223, ACIS_01064, ACIS_00647, ACIS_00854, ACIS_00128, ACIS_00012, ACIS_00196, ACIS_00798, ACIS_00322, ACIS_00622, ACIS_00871